One subsystem of AGORA2 Streptococcus mutans 2VS1, a genome-scale metabolic model of Streptococcus mutans 2VS1, version 2.01: 18 reactions and 3 genes.

1. Hydrolysis of L-alanyl-L-aspartate, EC 3.4.11.23
   L-alanyl-L-aspartate + H2O ⇌ L-alanine + L-aspartate  (cytosol)
   Genes: (I6L88_RS01955 or SMU41_RS07650) or SMU41_RS00685

2. Hydrolysis of L-alanyl-L-glutamine, EC 3.4.11.23
   L-alanyl-L-glutamine + H2O ⇌ L-alanine + L-glutamine  (cytosol)
   Genes: (I6L88_RS01955 or SMU41_RS07650) or SMU41_RS00685

3. Hydrolysis of L-alanyl-L-glutamate, EC 3.4.11.23
   L-alanyl-L-glutamate + H2O ⇌ L-alanine + L-glutamate  (cytosol)
   Genes: (I6L88_RS01955 or SMU41_RS07650) or SMU41_RS00685

4. Hydrolysis of L-alanylglycine, EC 3.4.11.23
   L-alanylglycine + H2O ⇌ L-alanine + Glycine  (cytosol)
   Genes: (I6L88_RS01955 or SMU41_RS07650) or SMU41_RS00685

5. Hydrolysis of L-alanyl-L-histidine, EC 3.4.11.23
   L-alanyl-L-histidine + H2O ⇌ L-alanine + L-histidine  (cytosol)
   Genes: (SMU41_RS07650 or I6L88_RS01955) or SMU41_RS00685

6. Hydrolysis of L-alanyl-L-leucine, EC 3.4.11.23
   L-alanyl-L-leucine + H2O ⇌ L-alanine + L-leucine  (cytosol)
   Genes: (SMU41_RS07650 or I6L88_RS01955) or SMU41_RS00685

7. Hydrolysis of L-alanyl-L-threonine, EC 3.4.11.23
   L-alanyl-L-threonine + H2O ⇌ L-alanine + L-threonine  (cytosol)
   Genes: (SMU41_RS07650 or I6L88_RS01955) or SMU41_RS00685

8. Hydrolysis of L-methionyl-L-alanine, EC 3.4.11.23
   H2O + L-methionyl-L-alanine ⇌ L-alanine + L-methionine  (cytosol)
   Genes: (SMU41_RS07650 or I6L88_RS01955) or SMU41_RS00685

9. Hydrolysis of Glycyl-L-methionine, EC 3.4.11.23
   Glycyl-L-methionine + H2O ⇌ Glycine + L-methionine  (cytosol)
   Genes: (I6L88_RS01955 or SMU41_RS07650) or SMU41_RS00685

10. Hydrolysis of Glycyl-L-asparagine, EC 3.4.11.23
   Glycyl-L-asparagine + H2O ⇌ L-asparagine + Glycine  (cytosol)
   Genes: (I6L88_RS01955 or SMU41_RS07650) or SMU41_RS00685

11. Hydrolysis of Glycyl-L-aspartate, EC 3.4.11.23
   Glycyl-L-aspartate + H2O ⇌ L-aspartate + Glycine  (cytosol)
   Genes: (SMU41_RS07650 or I6L88_RS01955) or SMU41_RS00685

12. Hydrolysis of Glycyl-L-glutamine, EC 3.4.11.23
   Glycyl-L-glutamine + H2O ⇌ L-glutamine + Glycine  (cytosol)
   Genes: (I6L88_RS01955 or SMU41_RS07650) or SMU41_RS00685

13. Hydrolysis of Glycyl-L-glutamate, EC 3.4.11.23
   Glycyl-L-glutamate + H2O ⇌ L-glutamate + Glycine  (cytosol)
   Genes: (SMU41_RS07650 or I6L88_RS01955) or SMU41_RS00685

14. Hydrolysis of Glycylleucine, EC 3.4.11.2
   Glycylleucine + H2O ⇌ Glycine + L-leucine  (cytosol)
   Genes: (SMU41_RS07650 or I6L88_RS01955) or SMU41_RS00685

15. Hydrolysis of Glycylphenylalanine, EC 3.4.11.2
   Glycylphenylalanine + H2O ⇌ Glycine + L-phenylalanine  (cytosol)
   Genes: (SMU41_RS07650 or I6L88_RS01955) or SMU41_RS00685

16. Hydrolysis of Prolylglycine, EC 3.4.13.18
   Glycylproline + H2O ⇌ Glycine + L-proline  (cytosol)
   Genes: (I6L88_RS01955 or SMU41_RS07650) or SMU41_RS00685

17. Hydrolysis of Glycyl-L-tyrosine, EC 3.4.11.23
   Glycyl-L-tyrosine + H2O ⇌ Glycine + L-tyrosine  (cytosol)
   Genes: (I6L88_RS01955 or SMU41_RS07650) or SMU41_RS00685

18. Gly-Cys aminopeptidase
   Gly-Cys + H2O → L-cysteine + Glycine  (cytosol)
   Genes: (I6L88_RS01955 or SMU41_RS07650) or SMU41_RS00685

Genes: I6L88_RS01955, SMU41_RS07650, SMU41_RS00685

Subsystem: Peptide metabolism